Biosynthesis of ansamycins in Geobacter lovleyi (strain ATCC BAA-1151 / DSM 17278 / SZ)
Subsystem of Path2Models BMID000000140747, a genome-scale metabolic model of Geobacter lovleyi (strain ATCC BAA-1151 / DSM 17278 / SZ). It holds 1 reaction and 3 genes.
The model assigns no subsystems; reactions are grouped by the KEGG pathway of their KEGG reaction, so a group may be only a fragment of its pathway. Arrows are two-way because the pipeline did not curate directions.

1. sedoheptulose-7-phosphate:D-glyceraldehyde-3-phosphate glycolaldehydetransferase (MNXR60191_i), EC 2.2.1.-, 2.2.1.1
   sedoheptulose 7-phosphate(2-) + 1-deoxy-1-imino-D-erythrose 4-phosphate <=> 3-amino-3-deoxy-D-fructose 6-phosphate + D-ribose 5-phosphate  (intracellular)
   Genes: Glov_0795 or Glov_0796 or Glov_2804

Genes: Glov_0795, Glov_0796, Glov_2804